1319815.3 (emmamglass/ProbioticsAndWomensHealth): Glycerophospholipid metabolism
Organism: Cetobacterium somerae ATCC BAA-474
15 reactions and 20 genes.
The model file names no subsystems; reactions are grouped by the subsystem or pathway that their identifiers have in BiGG, VMH, KEGG or MetaCyc, so a group may be only a fragment of its pathway.
Identifiers like fva:FV113G1_34230 are KEGG genes, often of other species, which seem to stand in for this genome's matching genes.

1. CTP:phosphatidate cytidyltransferase, EC 2.7.7.41
   CTP + 1,2-diacyl-sn-glycerol 3-phosphate ⇌ PPi + CDP-diacylglycerol  (cytosol)
   Genes: fva:FV113G1_34230

2. CDPdiacylglycerol:sn-glycerol-3-phosphate 3-phosphatidyltransferase, EC 2.7.8.5
   Glycerol-3-phosphate + CDP-diacylglycerol ⇌ CMP + Phosphatidylglycerophosphate + H+  (cytosol)
   Genes: fva:FV113G1_08930 or gbi:PG2T_11995

3. Phosphatidylglycerophosphate phosphohydrolase, EC 3.1.3.27
   H2O + Phosphatidylglycerophosphate ⇌ Phosphate + Phosphatidylglycerol  (cytosol)
   Genes: ipo:Ilyop_0215

4. cardiolipin synthase, EC 2.7.8.-
   2 Phosphatidylglycerol ⇌ Cardiolipin + Glycerol  (cytosol)
   Genes: ful:C4N20_13475

5. Phsophatidyl-L-serine carboxy-lyase, EC 4.1.1.65
   ps_BS + H+ ⇌ Phosphatidylethanolamine + CO2  (cytosol)
   Genes: lwl:FHG68_12300 or lbj:LBJ_1632 or lbl:LBL_1850 or lst:LSS_02669 or emo:DM558_10125 or fmo:C4N19_12810

6. L-2-Lysophosphatidylethanolamine aldehydohydrolase, EC 3.1.1.5
   L-1-Lysophosphatidylethanolamine + H2O ⇌ Glycerophosphoethanolamine + Carboxylic acid + H+  (cytosol)
   Genes: gai:IMCC3135_25225 or aym:YM304_37040

7. 1-Acyl-sn-glycero-3-phosphoethanolamine aldehydohydrolase, EC 3.1.1.5
   L-2-Lysophosphatidylethanolamine + H2O ⇌ Carboxylic acid + H+ + Glycerophosphoethanolamine  (cytosol)
   Genes: gai:IMCC3135_25225 or aym:YM304_37040

8. 2-Lysophosphatidylcholine Acylhydrolase, EC 3.1.1.5
   2-Lysolecithin + H2O ⇌ Carboxylic acid + H+ + Glycerophosphocholine  (cytosol)
   Genes: gai:IMCC3135_25225 or aym:YM304_37040

9. 2-Acyl-sn-glycero-3-phosphocholine acylhydrolase, EC 3.1.1.5
   3-Lysolecithin + H2O ⇌ Glycerophosphocholine + H+ + Fatty acid  (cytosol)
   Genes: gai:IMCC3135_25225 or aym:YM304_37040

10. Sn-Glycero-3-Phosphocholine Glycerophosphohydrolase, EC 3.1.4.2, 3.1.4.46
   H2O + Glycerophosphocholine → Choline + H+ + Glycerol-3-phosphate  (cytosol)
   Genes: fpd:CTM68_09495 or gan:UMN179_01572

11. RXN-6841, EC 1.1.5.3, 1.1.99.5
   FAD + Glycerol-3-phosphate ⇌ Glycerone-phosphate + FADH2  (cytosol)
   Genes: ipo:Ilyop_1740

12. 1.1.1.8-RXN, EC 1.1.1.94
   NAD + Glycerol-3-phosphate ⇌ NADH + H+ + Glycerone-phosphate  (cytosol)
   Genes: fmo:C4N19_07855

13. Glycerol-3-Phosphate Dehydrogenase (Nad(P)+)-(Nadp), EC 1.1.1.94
   NADP + Glycerol-3-phosphate ⇌ NADPH + H+ + Glycerone-phosphate  (cytosol)
   Genes: fmo:C4N19_07855

14. Glycerophosphodiester phosphodiesterase (Glycerophosphoethanolamine), EC 3.1.4.2, 3.1.4.46
   H2O + Glycerophosphoethanolamine → H+ + Glycerol-3-phosphate + Aminoethanol  (cytosol)
   Genes: fpd:CTM68_09495 or gan:UMN179_01572

15. Ethanolamine Ammonia-Lyase (Acetaldehyde-Forming), EC 4.3.1.7
   Aminoethanol → NH3 + Acetaldehyde  (cytosol)
   Genes: fva:FV113G1_32270 or fva:FV113G1_32280 or fva:FV113G1_32260